De Novo Triacylglycerol Biosynthesis TG(i-21:0/i-21:0/18:0) (SMP0111469, PW112512)

Organism: Bos taurus
Category: Metabolite Pathway / Metabolic
Propagated by homology from SMP0041498

Description:
A triglyceride (TG, triacylglycerol, TAG, or triacylglyceride) is an ester derived from glycerol and three fatty acids. Triglycerides are the main constituents of body fat in humans and other animals, as well as vegetable fat. They are also present in the blood to enable the bidirectional transference of adipose fat and blood glucose from the liver, and are a major component of human skin oils (Wikipedia). De novo biosynthesis of triglycerides is also known as the phosphatidic acid pathway, and it is mainly associated with the liver and adipose tissue. All membrane-localized enzymes are coloured dark green in the image. First, dihydroxyacetone phosphate (or glycerone phosphate) from glycolysis is used by the cytosolic enzyme glycerol-3-phosphate dehydrogenase [NAD(+)] to synthesize sn-glycerol 3-phosphate. Second, the mitochondrial outer membrane enzyme glycerol-3-phosphate acyltransferase esterifies an acyl-group to the sn-1 position of sn-glycerol 3-phosphate to form 1-acyl-sn-glycerol 3-phosphate (lysophosphatidic acid or LPA). The next three steps are localized to the endoplasmic reticulum membrane. The enzyme 1-acyl-sn-glycerol-3-phosphate acyltransferase converts LPA into phosphatidic acid (1,2-diacyl-sn-glycerol 3-phosphate) by esterifying an acyl-group to the sn-2 position of the glycerol backbone. Next, magnesium-dependent phosphatidate phosphatase catalyzes the conversion of phosphatidic acid into diacylglycerol. Last, the enzyme diacylglycerol O-acyltransferase synthesizes triacylglycerol from diacylglycerol and a fatty acyl-CoA.

Proteins:
Glycerol-3-phosphate dehydrogenase [NAD(+)], cytoplasmic (GPD1, Q5EA88); Dihydroxyacetone phosphate acyltransferase (GNPAT, A4IF87); Lipin 1 (LPIN1, E1BPE8); Diacylglycerol O-acyltransferase 1 (DGAT1, Q8MK44); 1-acyl-sn-glycerol-3-phosphate acyltransferase alpha (AGPAT1, Q95JH2)

Metabolites:
Coenzyme A; DG(i-21:0/i-21:0/0:0); Dihydroxyacetone phosphate; Glycerol 3-phosphate; Hydrogen Ion; Isoheneicosanoyl-CoA; LPA(i-21:0/0:0); NAD; NADH; PA(i-21:0/i-21:0); Phosphate; Stearoyl-CoA; TG(i-21:0/i-21:0/18:0); Water

Steps:
1. NADH + Dihydroxyacetone phosphate + Hydrogen Ion => NAD + Glycerol 3-phosphate; catalysed by Glycerol-3-phosphate dehydrogenase [NAD(+)], cytoplasmic (GPD1)
2. Isoheneicosanoyl-CoA + Glycerol 3-phosphate => Coenzyme A + LPA(i-21:0/0:0); catalysed by Dihydroxyacetone phosphate acyltransferase (GNPAT)
3. Transport: LPA(i-21:0/0:0) [Mitochondrial Outer Membrane] => LPA(i-21:0/0:0) [Endoplasmic Reticulum Membrane]
4. Isoheneicosanoyl-CoA + LPA(i-21:0/0:0) => Coenzyme A + PA(i-21:0/i-21:0); catalysed by 1-acyl-sn-glycerol-3-phosphate acyltransferase alpha (AGPAT1)
5. Water + PA(i-21:0/i-21:0) => DG(i-21:0/i-21:0/0:0) + Phosphate; catalysed by Lipin 1 (LPIN1)
6. Stearoyl-CoA + DG(i-21:0/i-21:0/0:0) => Coenzyme A + TG(i-21:0/i-21:0/18:0); catalysed by Diacylglycerol O-acyltransferase 1 (DGAT1)

Linked pathways:
Glycolysis via Dihydroxyacetone phosphate

References:
PMID 8944226, PMID 16305752, PMID 11860120, PMID 19393038, PMID 11827942, PMID 12077321